Fatty acid metabolism - Obesumbacterium proteus
KEGG pathway opo01212
Organism: Obesumbacterium proteus (Prokaryotes > Bacteria > Enterobacteria > Obesumbacterium)
The steps and any description are KEGG's general ones. This genome's genes are matched to them by orthology.
Class: Pathway map

Fatty acid biosynthesis, elongation (module M00083, complete in this genome):
(1) Acetyl-[acyl-carrier protein] + Malonyl-[acyl-carrier protein] => Acetoacetyl-[acp]. Acetyl-[acyl-carrier protein] + Malonyl-[acyl-carrier protein] <=> Acetoacetyl-[acp] + CO2 + Acyl-carrier protein (R04355, EC 2.3.1.179, 2.3.1.41). Catalysed by 3-oxoacyl-[acyl-carrier-protein] synthase I: DSM2777_18325; 3-oxoacyl-[acyl-carrier-protein] synthase II: DSM2777_11540, DSM2777_14735.
(2) Acetoacetyl-[acp] => (3R)-3-Hydroxybutanoyl-[acyl-carrier protein]. (3R)-3-Hydroxybutanoyl-[acyl-carrier protein] + NADP+ <=> Acetoacetyl-[acp] + NADPH + H+ (R04533, EC 1.1.1.100). Catalysed by 3-oxoacyl-[acyl-carrier protein] reductase: DSM2777_10675, DSM2777_11555, fabG (DSM2777_14725).
(3) (3R)-3-Hydroxybutanoyl-[acyl-carrier protein] => But-2-enoyl-[acyl-carrier protein]. (3R)-3-Hydroxybutanoyl-[acyl-carrier protein] <=> But-2-enoyl-[acyl-carrier protein] + H2O (R04428, EC 4.2.1.59). Catalysed by 3-hydroxyacyl-[acyl-carrier protein] dehydratase / trans-2-decenoyl-[acyl-carrier protein] isomerase: DSM2777_13750; 3-hydroxyacyl-[acyl-carrier-protein] dehydratase: DSM2777_07830.
(4) But-2-enoyl-[acyl-carrier protein] => Butyryl-[acp]. Butyryl-[acp] + NAD+ <=> But-2-enoyl-[acyl-carrier protein] + NADH + H+ (R04429, EC 1.3.1.9). Catalysed by enoyl-[acyl-carrier protein] reductase I: DSM2777_17215. Alternatively: Butyryl-[acp] + NADP+ <=> But-2-enoyl-[acyl-carrier protein] + NADPH + H+ (R04430, EC 1.3.1.10). Catalysed by enoyl-[acyl-carrier protein] reductase I: DSM2777_17215.
(5) Butyryl-[acp] + Malonyl-[acyl-carrier protein] => 3-Oxohexanoyl-[acp]. Butyryl-[acp] + Malonyl-[acyl-carrier protein] <=> 3-Oxohexanoyl-[acp] + CO2 + Acyl-carrier protein (R04952, EC 2.3.1.179, 2.3.1.41). Catalysed by 3-oxoacyl-[acyl-carrier-protein] synthase I: DSM2777_18325; 3-oxoacyl-[acyl-carrier-protein] synthase II: DSM2777_11540, DSM2777_14735.
(6) 3-Oxohexanoyl-[acp] => (3R)-3-Hydroxyhexanoyl-[acyl-carrier protein]. (3R)-3-Hydroxyhexanoyl-[acyl-carrier protein] + NADP+ <=> 3-Oxohexanoyl-[acp] + NADPH + H+ (R04953, EC 1.1.1.100). Catalysed by 3-oxoacyl-[acyl-carrier protein] reductase: DSM2777_10675, DSM2777_11555, fabG.
(7) (3R)-3-Hydroxyhexanoyl-[acyl-carrier protein] => trans-Hex-2-enoyl-[acp]. (3R)-3-Hydroxyhexanoyl-[acyl-carrier protein] <=> trans-Hex-2-enoyl-[acp] + H2O (R04954, EC 4.2.1.59). Catalysed by 3-hydroxyacyl-[acyl-carrier protein] dehydratase / trans-2-decenoyl-[acyl-carrier protein] isomerase: DSM2777_13750; 3-hydroxyacyl-[acyl-carrier-protein] dehydratase: DSM2777_07830.
(8) trans-Hex-2-enoyl-[acp] => Hexanoyl-[acp]. Hexanoyl-[acp] + NAD+ <=> trans-Hex-2-enoyl-[acp] + NADH + H+ (R04955, EC 1.3.1.9). Catalysed by enoyl-[acyl-carrier protein] reductase I: DSM2777_17215. Alternatively: Hexanoyl-[acp] + NADP+ <=> trans-Hex-2-enoyl-[acp] + NADPH + H+ (R04956, EC 1.3.1.10). Catalysed by enoyl-[acyl-carrier protein] reductase I: DSM2777_17215.
(9) Hexanoyl-[acp] + Malonyl-[acyl-carrier protein] => 3-Oxooctanoyl-[acp]. Hexanoyl-[acp] + Malonyl-[acyl-carrier protein] <=> 3-Oxooctanoyl-[acp] + CO2 + Acyl-carrier protein (R04957, EC 2.3.1.179, 2.3.1.41). Catalysed by 3-oxoacyl-[acyl-carrier-protein] synthase I: DSM2777_18325; 3-oxoacyl-[acyl-carrier-protein] synthase II: DSM2777_11540, DSM2777_14735.
(10) 3-Oxooctanoyl-[acp] => (3R)-3-Hydroxyoctanoyl-[acyl-carrier protein]. (3R)-3-Hydroxyoctanoyl-[acyl-carrier protein] + NADP+ <=> 3-Oxooctanoyl-[acp] + NADPH + H+ (R04536, EC 1.1.1.100). Catalysed by 3-oxoacyl-[acyl-carrier protein] reductase: DSM2777_10675, DSM2777_11555, fabG.
(11) (3R)-3-Hydroxyoctanoyl-[acyl-carrier protein] => trans-Oct-2-enoyl-[acp]. (3R)-3-Hydroxyoctanoyl-[acyl-carrier protein] <=> trans-Oct-2-enoyl-[acp] + H2O (R04537, EC 4.2.1.59). Catalysed by 3-hydroxyacyl-[acyl-carrier protein] dehydratase / trans-2-decenoyl-[acyl-carrier protein] isomerase: DSM2777_13750; 3-hydroxyacyl-[acyl-carrier-protein] dehydratase: DSM2777_07830.
(12) trans-Oct-2-enoyl-[acp] => Octanoyl-[acp]. Octanoyl-[acp] + NAD+ <=> trans-Oct-2-enoyl-[acp] + NADH + H+ (R04958, EC 1.3.1.9). Catalysed by enoyl-[acyl-carrier protein] reductase I: DSM2777_17215. Alternatively: Octanoyl-[acp] + NADP+ <=> trans-Oct-2-enoyl-[acp] + NADPH + H+ (R04959, EC 1.3.1.10). Catalysed by enoyl-[acyl-carrier protein] reductase I: DSM2777_17215.
(13) Octanoyl-[acp] + Malonyl-[acyl-carrier protein] => 3-Oxodecanoyl-[acp]. Octanoyl-[acp] + Malonyl-[acyl-carrier protein] <=> 3-Oxodecanoyl-[acp] + CO2 + Acyl-carrier protein (R04960, EC 2.3.1.179, 2.3.1.41). Catalysed by 3-oxoacyl-[acyl-carrier-protein] synthase I: DSM2777_18325; 3-oxoacyl-[acyl-carrier-protein] synthase II: DSM2777_11540, DSM2777_14735.
(14) 3-Oxodecanoyl-[acp] => (3R)-3-Hydroxydecanoyl-[acyl-carrier protein]. (3R)-3-Hydroxydecanoyl-[acyl-carrier protein] + NADP+ <=> 3-Oxodecanoyl-[acp] + NADPH (R04534, EC 1.1.1.100). Catalysed by 3-oxoacyl-[acyl-carrier protein] reductase: DSM2777_10675, DSM2777_11555, fabG.
(15) (3R)-3-Hydroxydecanoyl-[acyl-carrier protein] => trans-Dec-2-enoyl-[acp]. (3R)-3-Hydroxydecanoyl-[acyl-carrier protein] <=> trans-Dec-2-enoyl-[acp] + H2O (R04535, EC 4.2.1.59). Catalysed by 3-hydroxyacyl-[acyl-carrier protein] dehydratase / trans-2-decenoyl-[acyl-carrier protein] isomerase: DSM2777_13750; 3-hydroxyacyl-[acyl-carrier-protein] dehydratase: DSM2777_07830.
(16) trans-Dec-2-enoyl-[acp] => Decanoyl-[acp]. Decanoyl-[acp] + NAD+ <=> trans-Dec-2-enoyl-[acp] + NADH + H+ (R04961, EC 1.3.1.9). Catalysed by enoyl-[acyl-carrier protein] reductase I: DSM2777_17215. Alternatively: Decanoyl-[acp] + NADP+ <=> trans-Dec-2-enoyl-[acp] + NADPH + H+ (R04962, EC 1.3.1.10). Catalysed by enoyl-[acyl-carrier protein] reductase I: DSM2777_17215.
(17) Decanoyl-[acp] + Malonyl-[acyl-carrier protein] => 3-Oxododecanoyl-[acp]. Decanoyl-[acp] + Malonyl-[acyl-carrier protein] <=> 3-Oxododecanoyl-[acp] + CO2 + Acyl-carrier protein (R04963, EC 2.3.1.179, 2.3.1.41). Catalysed by 3-oxoacyl-[acyl-carrier-protein] synthase I: DSM2777_18325; 3-oxoacyl-[acyl-carrier-protein] synthase II: DSM2777_11540, DSM2777_14735.
(18) 3-Oxododecanoyl-[acp] => (3R)-3-Hydroxydodecanoyl-[acyl-carrier protein]. (3R)-3-Hydroxydodecanoyl-[acyl-carrier protein] + NADP+ <=> 3-Oxododecanoyl-[acp] + NADPH + H+ (R04964, EC 1.1.1.100). Catalysed by 3-oxoacyl-[acyl-carrier protein] reductase: DSM2777_10675, DSM2777_11555, fabG.
(19) (3R)-3-Hydroxydodecanoyl-[acyl-carrier protein] => trans-Dodec-2-enoyl-[acp]. (3R)-3-Hydroxydodecanoyl-[acyl-carrier protein] <=> trans-Dodec-2-enoyl-[acp] + H2O (R04965, EC 4.2.1.59). Catalysed by 3-hydroxyacyl-[acyl-carrier protein] dehydratase / trans-2-decenoyl-[acyl-carrier protein] isomerase: DSM2777_13750; 3-hydroxyacyl-[acyl-carrier-protein] dehydratase: DSM2777_07830.
(20) trans-Dodec-2-enoyl-[acp] => Dodecanoyl-[acyl-carrier protein]. Dodecanoyl-[acyl-carrier protein] + NAD+ <=> trans-Dodec-2-enoyl-[acp] + NADH + H+ (R04724, EC 1.3.1.9). Catalysed by enoyl-[acyl-carrier protein] reductase I: DSM2777_17215. Alternatively: Dodecanoyl-[acyl-carrier protein] + NADP+ <=> trans-Dodec-2-enoyl-[acp] + NADPH + H+ (R04725, EC 1.3.1.10). Catalysed by enoyl-[acyl-carrier protein] reductase I: DSM2777_17215.
(21) Dodecanoyl-[acyl-carrier protein] + Malonyl-[acyl-carrier protein] => 3-Oxotetradecanoyl-[acp]. Dodecanoyl-[acyl-carrier protein] + Malonyl-[acyl-carrier protein] <=> 3-Oxotetradecanoyl-[acp] + CO2 + Acyl-carrier protein (R04726, EC 2.3.1.179, 2.3.1.41). Catalysed by 3-oxoacyl-[acyl-carrier-protein] synthase I: DSM2777_18325; 3-oxoacyl-[acyl-carrier-protein] synthase II: DSM2777_11540, DSM2777_14735.
(22) 3-Oxotetradecanoyl-[acp] => (3R)-3-Hydroxytetradecanoyl-[acyl-carrier protein]. (3R)-3-Hydroxytetradecanoyl-[acyl-carrier protein] + NADP+ <=> 3-Oxotetradecanoyl-[acp] + NADPH + H+ (R04566, EC 1.1.1.100). Catalysed by 3-oxoacyl-[acyl-carrier protein] reductase: DSM2777_10675, DSM2777_11555, fabG.
(23) (3R)-3-Hydroxytetradecanoyl-[acyl-carrier protein] => trans-Tetradec-2-enoyl-[acp]. (3R)-3-Hydroxytetradecanoyl-[acyl-carrier protein] <=> trans-Tetradec-2-enoyl-[acp] + H2O (R04568, EC 4.2.1.59). Catalysed by 3-hydroxyacyl-[acyl-carrier protein] dehydratase / trans-2-decenoyl-[acyl-carrier protein] isomerase: DSM2777_13750; 3-hydroxyacyl-[acyl-carrier-protein] dehydratase: DSM2777_07830.
(24) trans-Tetradec-2-enoyl-[acp] => Tetradecanoyl-[acp]. Tetradecanoyl-[acp] + NAD+ <=> trans-Tetradec-2-enoyl-[acp] + NADH + H+ (R04966, EC 1.3.1.9). Catalysed by enoyl-[acyl-carrier protein] reductase I: DSM2777_17215. Alternatively: Tetradecanoyl-[acp] + NADP+ <=> trans-Tetradec-2-enoyl-[acp] + NADPH + H+ (R04967, EC 1.3.1.10). Catalysed by enoyl-[acyl-carrier protein] reductase I: DSM2777_17215.
(25) Tetradecanoyl-[acp] + Malonyl-[acyl-carrier protein] => 3-Oxohexadecanoyl-[acp]. Tetradecanoyl-[acp] + Malonyl-[acyl-carrier protein] <=> 3-Oxohexadecanoyl-[acp] + CO2 + Acyl-carrier protein (R04968, EC 2.3.1.179, 2.3.1.41). Catalysed by 3-oxoacyl-[acyl-carrier-protein] synthase I: DSM2777_18325; 3-oxoacyl-[acyl-carrier-protein] synthase II: DSM2777_11540, DSM2777_14735.
(26) 3-Oxohexadecanoyl-[acp] => (3R)-3-Hydroxypalmitoyl-[acyl-carrier protein]. (3R)-3-Hydroxypalmitoyl-[acyl-carrier protein] + NADP+ <=> 3-Oxohexadecanoyl-[acp] + NADPH + H+ (R04543, EC 1.1.1.100). Catalysed by 3-oxoacyl-[acyl-carrier protein] reductase: DSM2777_10675, DSM2777_11555, fabG.
(27) (3R)-3-Hydroxypalmitoyl-[acyl-carrier protein] => trans-Hexadec-2-enoyl-[acp]. (3R)-3-Hydroxypalmitoyl-[acyl-carrier protein] <=> trans-Hexadec-2-enoyl-[acp] + H2O (R04544, EC 4.2.1.59). Catalysed by 3-hydroxyacyl-[acyl-carrier protein] dehydratase / trans-2-decenoyl-[acyl-carrier protein] isomerase: DSM2777_13750; 3-hydroxyacyl-[acyl-carrier-protein] dehydratase: DSM2777_07830.
(28) trans-Hexadec-2-enoyl-[acp] => Hexadecanoyl-[acp]. Hexadecanoyl-[acp] + NAD+ <=> trans-Hexadec-2-enoyl-[acp] + NADH + H+ (R04969, EC 1.3.1.9). Catalysed by enoyl-[acyl-carrier protein] reductase I: DSM2777_17215. Alternatively: Hexadecanoyl-[acp] + NADP+ <=> trans-Hexadec-2-enoyl-[acp] + NADPH + H+ (R04970, EC 1.3.1.10). Catalysed by enoyl-[acyl-carrier protein] reductase I: DSM2777_17215.

beta-Oxidation (module M00087, complete in this genome):
(1) Palmitoyl-CoA => trans-Hexadec-2-enoyl-CoA. Palmitoyl-CoA + FAD <=> trans-Hexadec-2-enoyl-CoA + FADH2 (R01279, EC 1.3.99.-). Catalysed by acyl-CoA dehydrogenase: fadE (DSM2777_07990).
(2) trans-Hexadec-2-enoyl-CoA <=> (S)-3-Hydroxyhexadecanoyl-CoA. (S)-3-Hydroxyhexadecanoyl-CoA <=> trans-Hexadec-2-enoyl-CoA + H2O (R04738, EC 4.2.1.17). Catalysed by enoyl-CoA hydratase: DSM2777_20460; 3-hydroxyacyl-CoA dehydrogenase / enoyl-CoA hydratase / 3-hydroxybutyryl-CoA epimerase: fadJ (DSM2777_18400); 3-hydroxyacyl-CoA dehydrogenase / enoyl-CoA hydratase / 3-hydroxybutyryl-CoA epimerase / enoyl-CoA isomerase: fadB (DSM2777_01870).
(3) (S)-3-Hydroxyhexadecanoyl-CoA <=> 3-Oxopalmitoyl-CoA. (S)-3-Hydroxyhexadecanoyl-CoA + NAD+ <=> 3-Oxopalmitoyl-CoA + NADH + H+ (R04737, EC 1.1.1.35). Catalysed by 3-hydroxyacyl-CoA dehydrogenase / enoyl-CoA hydratase / 3-hydroxybutyryl-CoA epimerase: fadJ; 3-hydroxyacyl-CoA dehydrogenase / enoyl-CoA hydratase / 3-hydroxybutyryl-CoA epimerase / enoyl-CoA isomerase: fadB.
(4) 3-Oxopalmitoyl-CoA <=> Tetradecanoyl-CoA + Acetyl-CoA. Tetradecanoyl-CoA + Acetyl-CoA <=> CoA + 3-Oxopalmitoyl-CoA (R03991, EC 2.3.1.16). Catalysed by acetyl-CoA acyltransferase: fadA (DSM2777_01875), DSM2777_18405.
(5) Tetradecanoyl-CoA => trans-Tetradec-2-enoyl-CoA. Tetradecanoyl-CoA + FAD <=> trans-Tetradec-2-enoyl-CoA + FADH2 (R03990, EC 1.3.99.-). Catalysed by acyl-CoA dehydrogenase: fadE.
(6) trans-Tetradec-2-enoyl-CoA <=> (S)-3-Hydroxytetradecanoyl-CoA. (S)-3-Hydroxytetradecanoyl-CoA <=> trans-Tetradec-2-enoyl-CoA + H2O (R04740, EC 4.2.1.17). Catalysed by enoyl-CoA hydratase: DSM2777_20460; 3-hydroxyacyl-CoA dehydrogenase / enoyl-CoA hydratase / 3-hydroxybutyryl-CoA epimerase: fadJ; 3-hydroxyacyl-CoA dehydrogenase / enoyl-CoA hydratase / 3-hydroxybutyryl-CoA epimerase / enoyl-CoA isomerase: fadB.
(7) (S)-3-Hydroxytetradecanoyl-CoA <=> 3-Oxotetradecanoyl-CoA. (S)-3-Hydroxytetradecanoyl-CoA + NAD+ <=> 3-Oxotetradecanoyl-CoA + NADH (R04739, EC 1.1.1.35). Catalysed by 3-hydroxyacyl-CoA dehydrogenase / enoyl-CoA hydratase / 3-hydroxybutyryl-CoA epimerase: fadJ; 3-hydroxyacyl-CoA dehydrogenase / enoyl-CoA hydratase / 3-hydroxybutyryl-CoA epimerase / enoyl-CoA isomerase: fadB.
(8) 3-Oxotetradecanoyl-CoA <=> Lauroyl-CoA + Acetyl-CoA. Lauroyl-CoA + Acetyl-CoA <=> CoA + 3-Oxotetradecanoyl-CoA (R03858, EC 2.3.1.16). Catalysed by acetyl-CoA acyltransferase: fadA, DSM2777_18405.
(9) Lauroyl-CoA => 2-trans-Dodecenoyl-CoA. Lauroyl-CoA + FAD <=> 2-trans-Dodecenoyl-CoA + FADH2 (R03857, EC 1.3.99.-). Catalysed by acyl-CoA dehydrogenase: fadE.
(10) 2-trans-Dodecenoyl-CoA <=> (S)-3-Hydroxydodecanoyl-CoA. (S)-3-Hydroxydodecanoyl-CoA <=> 2-trans-Dodecenoyl-CoA + H2O (R04170, EC 4.2.1.17). Catalysed by enoyl-CoA hydratase: DSM2777_20460; 3-hydroxyacyl-CoA dehydrogenase / enoyl-CoA hydratase / 3-hydroxybutyryl-CoA epimerase: fadJ; 3-hydroxyacyl-CoA dehydrogenase / enoyl-CoA hydratase / 3-hydroxybutyryl-CoA epimerase / enoyl-CoA isomerase: fadB.
(11) (S)-3-Hydroxydodecanoyl-CoA <=> 3-Oxododecanoyl-CoA. (S)-3-Hydroxydodecanoyl-CoA + NAD+ <=> 3-Oxododecanoyl-CoA + NADH + H+ (R04741, EC 1.1.1.35). Catalysed by 3-hydroxyacyl-CoA dehydrogenase / enoyl-CoA hydratase / 3-hydroxybutyryl-CoA epimerase: fadJ; 3-hydroxyacyl-CoA dehydrogenase / enoyl-CoA hydratase / 3-hydroxybutyryl-CoA epimerase / enoyl-CoA isomerase: fadB.
(12) 3-Oxododecanoyl-CoA <=> Decanoyl-CoA + Acetyl-CoA. Decanoyl-CoA + Acetyl-CoA <=> CoA + 3-Oxododecanoyl-CoA (R04742, EC 2.3.1.16). Catalysed by acetyl-CoA acyltransferase: fadA, DSM2777_18405.
(13) Decanoyl-CoA => trans-Dec-2-enoyl-CoA. Decanoyl-CoA + FAD <=> trans-Dec-2-enoyl-CoA + FADH2 (R04754, EC 1.3.99.-). Catalysed by acyl-CoA dehydrogenase: fadE.
(14) trans-Dec-2-enoyl-CoA <=> (S)-Hydroxydecanoyl-CoA. (S)-Hydroxydecanoyl-CoA <=> trans-Dec-2-enoyl-CoA + H2O (R04744, EC 4.2.1.17). Catalysed by enoyl-CoA hydratase: DSM2777_20460; 3-hydroxyacyl-CoA dehydrogenase / enoyl-CoA hydratase / 3-hydroxybutyryl-CoA epimerase: fadJ; 3-hydroxyacyl-CoA dehydrogenase / enoyl-CoA hydratase / 3-hydroxybutyryl-CoA epimerase / enoyl-CoA isomerase: fadB.
(15) (S)-Hydroxydecanoyl-CoA <=> 3-Oxodecanoyl-CoA. Reaction R04743. No gene is listed for this step.
(16) 3-Oxodecanoyl-CoA <=> Octanoyl-CoA + Acetyl-CoA. Octanoyl-CoA + Acetyl-CoA <=> CoA + 3-Oxodecanoyl-CoA (R03778, EC 2.3.1.16). Catalysed by acetyl-CoA acyltransferase: fadA, DSM2777_18405.
(17) Octanoyl-CoA => trans-Oct-2-enoyl-CoA. Octanoyl-CoA + FAD <=> trans-Oct-2-enoyl-CoA + FADH2 (R03777, EC 1.3.99.-). Catalysed by acyl-CoA dehydrogenase: fadE.
(18) trans-Oct-2-enoyl-CoA <=> (S)-3-Hydroxyoctanoyl-CoA. (S)-3-Hydroxyoctanoyl-CoA <=> trans-Oct-2-enoyl-CoA + H2O (R04746, EC 4.2.1.17). Catalysed by enoyl-CoA hydratase: DSM2777_20460; 3-hydroxyacyl-CoA dehydrogenase / enoyl-CoA hydratase / 3-hydroxybutyryl-CoA epimerase: fadJ; 3-hydroxyacyl-CoA dehydrogenase / enoyl-CoA hydratase / 3-hydroxybutyryl-CoA epimerase / enoyl-CoA isomerase: fadB.
(19) (S)-3-Hydroxyoctanoyl-CoA <=> 3-Oxooctanoyl-CoA. (S)-3-Hydroxyoctanoyl-CoA + NAD+ <=> 3-Oxooctanoyl-CoA + NADH + H+ (R04745, EC 1.1.1.35). Catalysed by 3-hydroxyacyl-CoA dehydrogenase / enoyl-CoA hydratase / 3-hydroxybutyryl-CoA epimerase: fadJ; 3-hydroxyacyl-CoA dehydrogenase / enoyl-CoA hydratase / 3-hydroxybutyryl-CoA epimerase / enoyl-CoA isomerase: fadB.
(20) 3-Oxooctanoyl-CoA <=> Hexanoyl-CoA + Acetyl-CoA. Hexanoyl-CoA + Acetyl-CoA <=> CoA + 3-Oxooctanoyl-CoA (R04747, EC 2.3.1.16). Catalysed by acetyl-CoA acyltransferase: fadA, DSM2777_18405.
(21) Hexanoyl-CoA => trans-Hex-2-enoyl-CoA. Hexanoyl-CoA + FAD <=> trans-Hex-2-enoyl-CoA + FADH2 (R04751, EC 1.3.99.-). Catalysed by acyl-CoA dehydrogenase: fadE.
(22) trans-Hex-2-enoyl-CoA <=> (S)-Hydroxyhexanoyl-CoA. (S)-Hydroxyhexanoyl-CoA <=> trans-Hex-2-enoyl-CoA + H2O (R04749, EC 4.2.1.17). Catalysed by enoyl-CoA hydratase: DSM2777_20460; 3-hydroxyacyl-CoA dehydrogenase / enoyl-CoA hydratase / 3-hydroxybutyryl-CoA epimerase: fadJ; 3-hydroxyacyl-CoA dehydrogenase / enoyl-CoA hydratase / 3-hydroxybutyryl-CoA epimerase / enoyl-CoA isomerase: fadB.
(23) (S)-Hydroxyhexanoyl-CoA <=> 3-Oxohexanoyl-CoA. (S)-Hydroxyhexanoyl-CoA + NAD+ <=> 3-Oxohexanoyl-CoA + NADH + H+ (R04748, EC 1.1.1.35). Catalysed by 3-hydroxyacyl-CoA dehydrogenase / enoyl-CoA hydratase / 3-hydroxybutyryl-CoA epimerase: fadJ; 3-hydroxyacyl-CoA dehydrogenase / enoyl-CoA hydratase / 3-hydroxybutyryl-CoA epimerase / enoyl-CoA isomerase: fadB.
(24) 3-Oxohexanoyl-CoA <=> Butanoyl-CoA + Acetyl-CoA. Acetyl-CoA + Butanoyl-CoA <=> CoA + 3-Oxohexanoyl-CoA (R01177, EC 2.3.1.16). Catalysed by acetyl-CoA acyltransferase: fadA, DSM2777_18405.
(25) Butanoyl-CoA <=> Crotonoyl-CoA. Butanoyl-CoA + FAD <=> FADH2 + Crotonoyl-CoA (R01175, EC 1.3.99.-). Catalysed by acyl-CoA dehydrogenase: fadE.
(26) Crotonoyl-CoA <=> (S)-3-Hydroxybutanoyl-CoA. (S)-3-Hydroxybutanoyl-CoA <=> Crotonoyl-CoA + H2O (R03026, EC 4.2.1.17). Catalysed by enoyl-CoA hydratase: DSM2777_20460; 3-hydroxyacyl-CoA dehydrogenase / enoyl-CoA hydratase / 3-hydroxybutyryl-CoA epimerase: fadJ; 3-hydroxyacyl-CoA dehydrogenase / enoyl-CoA hydratase / 3-hydroxybutyryl-CoA epimerase / enoyl-CoA isomerase: fadB.
(27) (S)-3-Hydroxybutanoyl-CoA <=> Acetoacetyl-CoA. (S)-3-Hydroxybutanoyl-CoA + NAD+ <=> Acetoacetyl-CoA + NADH + H+ (R01975, EC 1.1.1.35). Catalysed by 3-hydroxyacyl-CoA dehydrogenase / enoyl-CoA hydratase / 3-hydroxybutyryl-CoA epimerase: fadJ; 3-hydroxyacyl-CoA dehydrogenase / enoyl-CoA hydratase / 3-hydroxybutyryl-CoA epimerase / enoyl-CoA isomerase: fadB.
(28) Acetoacetyl-CoA <=> Acetyl-CoA. 2 Acetyl-CoA <=> CoA + Acetoacetyl-CoA (R00238, EC 2.3.1.16). Catalysed by acetyl-CoA acyltransferase: fadA, DSM2777_18405.

Fatty acid biosynthesis, initiation (module M00082, complete in this genome):
(1) Acetyl-CoA => Malonyl-CoA. ATP + Acetyl-CoA + HCO3- <=> ADP + Orthophosphate + Malonyl-CoA (R00742, EC 6.4.1.2). Catalysed by acetyl-CoA carboxylase, biotin carboxylase subunit: DSM2777_05655; acetyl-CoA carboxylase carboxyl transferase subunit alpha: DSM2777_07855; acetyl-CoA carboxylase carboxyl transferase subunit beta: DSM2777_18255; acetyl-CoA carboxylase biotin carboxyl carrier protein: DSM2777_05660.
(2) Malonyl-CoA => Malonyl-[acyl-carrier protein]. Malonyl-CoA + Acyl-carrier protein <=> CoA + Malonyl-[acyl-carrier protein] (R01626, EC 2.3.1.39). Catalysed by [acyl-carrier-protein] S-malonyltransferase: DSM2777_14720.
(3) From the substrate of step 1: Acetyl-CoA => Acetyl-[acyl-carrier protein]. Reaction R01624. No gene is listed for this step.
(4) Acetyl-[acyl-carrier protein] + Malonyl-[acyl-carrier protein] => Acetoacetyl-[acp]. Reaction R04355 (DSM2777_18325, DSM2777_11540, DSM2777_14735), as in step 1 of module M00083.
- Alternative to steps 3-4: Acetyl-CoA + Malonyl-[acyl-carrier protein] => Acetoacetyl-[acp]. Acetyl-CoA + Malonyl-[acyl-carrier protein] <=> Acetoacetyl-[acp] + CoA + CO2 (R10707, EC 2.3.1.180). Catalysed by 3-oxoacyl-[acyl-carrier-protein] synthase III: DSM2777_14715.

Further reactions:
- Hexadecanoic acid => Palmitoyl-CoA. ATP + Hexadecanoic acid + CoA <=> AMP + Palmitoyl-CoA + Diphosphate (R01280, EC 6.2.1.3). Catalysed by long-chain-fatty-acid---CoA ligase: DSM2777_07150, DSM2777_09945.
- Hexadecanoyl-[acp] => 3-Oxostearoyl-[acp]. Hexadecanoyl-[acp] + Malonyl-[acyl-carrier protein] <=> 3-Oxostearoyl-[acp] + Acyl-carrier protein + CO2 (R07762, EC 2.3.1.179, 2.3.1.41). Catalysed by 3-oxoacyl-[acyl-carrier-protein] synthase I: DSM2777_18325; 3-oxoacyl-[acyl-carrier-protein] synthase II: DSM2777_11540, DSM2777_14735.
- 3-Oxostearoyl-[acp] => (3R)-3-Hydroxyoctadecanoyl-[acyl-carrier protein]. 3-Oxostearoyl-[acp] + NADPH + H+ <=> (3R)-3-Hydroxyoctadecanoyl-[acyl-carrier protein] + NADP+ (R07763, EC 1.1.1.100). Catalysed by 3-oxoacyl-[acyl-carrier protein] reductase: DSM2777_10675, DSM2777_11555, fabG.
- (3R)-3-Hydroxyoctadecanoyl-[acyl-carrier protein] => (2E)-Octadecenoyl-[acp]. (3R)-3-Hydroxyoctadecanoyl-[acyl-carrier protein] <=> (2E)-Octadecenoyl-[acp] + H2O (R07764, EC 2.3.1.-, 4.2.1.-). Catalysed by 3-hydroxyacyl-[acyl-carrier-protein] dehydratase: DSM2777_07830.
- (2E)-Octadecenoyl-[acp] => Octadecanoyl-[acyl-carrier protein]. (2E)-Octadecenoyl-[acp] + NADH + H+ <=> Octadecanoyl-[acyl-carrier protein] + NAD+ (R07765, EC 1.3.1.9). Catalysed by enoyl-[acyl-carrier protein] reductase I: DSM2777_17215.

Modules complete in this genome:
- beta-Oxidation, acyl-CoA synthesis (M00086)
- Fatty acid biosynthesis, initiation (M00082)
- Fatty acid biosynthesis, elongation (M00083)
- beta-Oxidation (M00087)
